# Cardiolipin Biosynthesis CL(14:0/14:1(11Z)/14:1(11Z)/22:0) (SMP0007418, PW008276)

Organism: Saccharomyces cerevisiae
Category: Metabolite Pathway / Metabolic

## Description
The biosynthesis of cardiolipin (CL) begins in the endoplasmic reticulum. Glycerone phosphate interacts with an NADPH resulting in the release of NADP and glycerol 3-phosphate. Glycerol 3-phosphate reacts with glycerol-3-phosphate O-acyltransferase resulting in the release of 1-acyl-sn-glycerol 3-phosphate (lysophosphatidic acid or LysoPA). The resulting compound reacts with an acyl-CoA via lysophosphatidate acyltransferase, resulting in the release of a phosphatidic acid (PA or 1,2-diacyl-sn-glycerol 3-phosphate). Phosphatidic acid is transported to the mitochondrial outer membrane. Once in, it gets transported into the mitochondrial inner membrane. The phosphatidic acid reacts with cytidine triphosphate through a phosphatidate cytidyltransferase resulting in the release of a CDP-diacylglycerol (CDP-DG). The resulting compound reacts with a glycerol 3-phosphate through a CDP-diacylglycerol-glycerol-3-phosphate 3-phosphatidyltransferase resulting in the release of cytidine monophosphate and phosphatidylglycerophosphate (PGP). PGP reacts with phosphatidylglycerophosphatase GEP4 resulting in the release of phosphatidylglycerol (PG). PG reacts with a CDP-DG through a cardiolipin synthase resulting in the release of CL and cytidine monophosphate. Cardiolipin remodelling begins with the removal of an acyl chain to form 1-monolysocardiolipin (1-MLCL) via the lipase Cld1p. This is followed by the enzyme Taz1p transferring an acyl chain from a phospholipid (e.g. phosphatidylcholine) to reform cardiolipin.

## Reactions
1. Hydrogen Ion + Glycerone phosphate + NADPH => NADP + Glycerol 3-phosphate
2. (2E)-Hexadecenoyl-CoA + Glycerol 3-phosphate => Coenzyme A + 1-palmitoylglycerol 3-phosphate; enzyme: Glycerol-3-phosphate O-acyltransferase (GPT2, SCT1)
3. Palmityl-CoA + 1-palmitoylglycerol 3-phosphate => Coenzyme A + PA(14:0/14:1(11Z)); enzyme: oleoyl-CoA: lysophosphatidate acyltransferase (LOA1, ALE1, TGL4, SLC1, TGL5)
4. Transport: PA(14:0/14:1(11Z)) [Mitochondrial Outer Membrane] => PA(14:0/14:1(11Z)) [Inner Membrane]; transporter: Ups1/Mdm35p heterodimer (UPS1, MDM35)
5. Transport: PA(14:0/14:1(11Z)) [Endoplasmic Reticulum] => PA(14:0/14:1(11Z)) [Mitochondrial Outer Membrane]; transporter: ERMES COMPLEX (MMM1, MDM12, MDM10, MDM34)
6. PA(14:0/14:1(11Z)) + Cytidine triphosphate + Hydrogen Ion => CDP-DG(14:0/14:1(11Z)) + Pyrophosphate; enzyme: Phosphatidate cytidylyltransferase (CDS1, TAM41); EC 2.7.7.41
7. CDP-DG(14:0/14:1(11Z)) + Glycerol 3-phosphate => Cytidine monophosphate + PGP(16:0/16:0) + Hydrogen Ion; enzyme: CDP-diacylglycerol--glycerol-3-phosphate 3-phosphatidyltransferase (PGS1); EC 2.7.8.5
8. Water + PGP(16:0/16:0) => PG(16:0/16:0) + Phosphate; enzyme: Phosphatidylglycerophosphatase GEP4, mitochondrial (GEP4); EC 3.1.3.27
9. PG(16:0/16:0) + CDP-DG(14:1(11Z)/22:0) => Cytidine monophosphate + CL(14:0/14:1(11Z)/14:1(11Z)/22:0) + Hydrogen Ion; enzyme: Cardiolipin synthase (CMP-forming) (CRD1); EC 2.7.8.41
10. CL(14:0/14:1(11Z)/14:1(11Z)/22:0) => CL(14:0/14:1(11Z)/14:1(11Z)/22:0) (the change is not specified)
11. CL(14:0/14:1(11Z)/14:1(11Z)/22:0) => 1-MLCL(0:0/16:0/16:0/16:0); enzyme: lipase Cldp1 (CENPK1137D_3078)
12. 1-MLCL(0:0/16:0/16:0/16:0) => 2-MLCL(16:0/16:0/16:0/0:0)
13. 2-MLCL(16:0/16:0/16:0/0:0) => 2-MLCL(16:0/16:0/16:0/0:0) (the change is not specified)
14. 2-MLCL(16:0/16:0/16:0/0:0) => CL(14:0/14:1(11Z)/14:1(11Z)/22:0); enzyme: transacylase Taz1p (CENPK1137D_1833)

## Proteins
Glycerol-3-phosphate O-acyltransferase 2 (GPT2, P36148); Glycerol-3-phosphate O-acyltransferase 1 (SCT1, P32784); acyl-CoA:lyso-phospholipid acyltransferase (ALE1, Q08548); Probable 1-acyl-sn-glycerol-3-phosphate acyltransferase (SLC1, P33333); Lipase 4 (TGL4, P36165); Lysophosphatidic acid:oleoyl-CoA acyltransferase 1 (LOA1, Q06508); Lipase 5 (TGL5, Q12043); CDP-diacylglycerol--glycerol-3-phosphate 3-phosphatidyltransferase (PGS1, P25578); Phosphatidate cytidylyltransferase, mitochondrial (TAM41, P53230); Phosphatidylglycerophosphatase GEP4, mitochondrial (GEP4, P38812); Protein UPS1, mitochondrial (UPS1, Q05776); Mitochondrial distribution and morphology protein 34 (MDM34, P53083); Phosphatidate cytidylyltransferase (CDS1, P38221); Mitochondrial distribution and morphology protein 35 (MDM35, O60200); Maintenance of mitochondrial morphology protein 1 (MMM1, P41800); Mitochondrial distribution and morphology protein 10 (MDM10, P18409); Mitochondrial distribution and morphology protein 12 (MDM12, Q92328); Cardiolipin synthase (CMP-forming) (CRD1, Q07560); lipase Cldp1 (CENPK1137D_3078, N1P9W4); transacylase Taz1p (CENPK1137D_1833, N1NWI7)

## Metabolites
(2E)-Hexadecenoyl-CoA; 1-MLCL(0:0/16:0/16:0/16:0); 1-palmitoylglycerol 3-phosphate; 2-MLCL(16:0/16:0/16:0/0:0); CDP-DG(14:0/14:1(11Z)); CDP-DG(14:1(11Z)/22:0); CL(14:0/14:1(11Z)/14:1(11Z)/22:0); Coenzyme A; Cytidine monophosphate; Cytidine triphosphate; Glycerol 3-phosphate; Glycerone phosphate; Hydrogen Ion; NADP; NADPH; PA(14:0/14:1(11Z)); PG(16:0/16:0); PGP(16:0/16:0); Palmityl-CoA; Phosphate; Pyrophosphate; Water

## References
PMID 8196651, PMID 7961476, PMID 15210723, PMID 7476212, PMID 8789261, PMID 9169874, PMID 11544256, PMID 8196765, PMID 24374639, PMID 7608137, PMID 1332308, PMID 8972579, PMID 8203164